Reactions with no subsystem in Paraprevotella clara CAG:116 (part 1 of 2)
Subsystem of 1263095.0 (lanl/friendlyNets), a genome-scale metabolic model of Paraprevotella clara CAG:116. It holds 219 reactions and 188 genes.

1. FACOAL160(ISO), EC 6.2.1.3
   fa6 + ATP + CoA -> AMP + fa6coa + PPi  (cytosol)
   Genes: CCZ02321.1 or CCZ00937.1 or CCZ01821.1

2. isohexadecanoyl-lipoteichoic acid synthesis (n=24), linked, unsubstituted, EC 2.7.8.12
   24 CDPglycerol + Diglucosyl-1,2 diisohexadecanoylglycerol <-> Isohexadecanoyllipoteichoic acid (n=24), linked, unsubstituted + 24 CMP + 24 H+  (cytosol)
   Genes: CCZ00678.1

3. isohexadecanoyl-lipoteichoic acid synthesis (n=24), linked, N-acetylglucosamine substituted, EC 2.7.8.-
   24 UDP-N-acetylglucosamine + Isohexadecanoyllipoteichoic acid (n=24), linked, unsubstituted <-> Isohexadecanoyllipoteichoic acid (n=24), linked, N-acetyl-D-glucosamine + 24 UDP  (cytosol)
   Genes: CCZ00356.1

4. [Acyl-carrier-protein] acetyltransferase
   Myristoyl-ACP + CoA <-> Myristoyl-CoA + ACP  (cytosol)
   Genes: CCZ01682.1

5. stearyl-ACP:[acyl-carrier-protein] transferase, EC 2.3.1.3
   Octodecanoyl-ACP + CoA + H+ <-> strcoa + ACP  (cytosol)
   Genes: CCZ03004.1 or CCZ01682.1

6. acyl-[acyl-carrier-protein] synthetase  (n-C16:1), EC 6.2.1.20
   hexadecenoate + ATP + ACP -> Hexadecenoyl-ACP + PPi + AMP + 2 H+  (cytosol)
   Genes: CCZ02312.1

7. laurate-[acyl-carrier-protein] ligase, EC 6.2.1.20
   ATP + ddca + ACP -> PPi + AMP + H+ + Dodecanoyl-ACP  (cytosol)
   Genes: CCZ02312.1

8. glycerol-3-phosphate acyltransferase (C12:0), EC 2.3.1.15
   Glycerol-3-phosphate + Dodecanoyl-ACP -> 1-dodecanoyl-sn-glycerol 3-phosphate + ACP  (cytosol)
   Genes: CCZ02312.1

9. acyl-[acyl-carrier-protein] synthetase  (n-C14:1), EC 6.2.1.20
   tetradecenoate + ATP + ACP -> PPi + AMP + 2 H+ + Tetradecenoyl-ACP  (cytosol)
   Genes: CCZ02312.1

10. glycerol-3-phosphate acyltransferase (C14:1), EC 2.3.1.15
   Tetradecenoyl-ACP + 2 H+ + Glycerol-3-phosphate -> 1-tetradec-7-enoyl-sn-glycerol 3-phosphate + ACP  (cytosol)
   Genes: CCZ02312.1

11. biomass
   0.00280616 Heme + 0.00280616 Siroheme + 0.0311453 Phosphatidylglycerol dioctadecanoyl + 0.00280616 Mn2+ + 0.00280616 GSH + 0.00280616 Co2+ + 0.0250106 core oligosaccharide lipid A + 0.0311453 Stearoylcardiolipin (B. subtilis) + 0.00280616 Calomide + 0.00280616 Tetrahydrofolate + 0.00280616 Ubiquinone-8 + 0.00280616 Fe2+ + 0.0250106 Peptidoglycan polymer (n subunits) + 0.00280616 Menaquinone 8 + 0.00280616 Riboflavin + 0.00280616 NAD + 40.1102 ATP + 0.219088 L-Glutamate + 0.0908319 UTP + 0.00280616 FMN + 0.00280616 Spermidine + 0.00280616 CoA + 0.0311453 phosphatidylethanolamine dioctadecanoyl + 0.00280616 Sulfate + 0.427934 L-Alanine + DNA replication + 0.00280616 Zn2+ + 0.211073 L-Threonine + 0.00280616 10-Formyltetrahydrofolate + 0.00280616 Pyridoxal phosphate + 0.00280616 BIOT + 0.00280616 ACP + 0.246697 L-Arginine + 0.00280616 S-Adenosyl-L-methionine + 0.0157642 TTP + Protein biosynthesis + 0.135407 GTP + 0.375389 L-Leucine + 0.00280616 Cu2+ + 0.200831 L-Aspartate + 0.184355 L-Proline + 0.0841036 CTP + 0.00280616 2-Demethylmenaquinone 8 + 0.241799 L-Isoleucine + 0.219088 L-Glutamine + 0.00280616 NADP + 0.00280616 5-Methyltetrahydrofolate + 0.00280616 Ca2+ + 0.50987 Glycine + 0.154519 L-Phenylalanine + RNA transcription + 0.00280616 Putrescine + 0.0162769 dCTP + 0.200831 L-Asparagine + 0.127801 L-Methionine + 0.00280616 UDP-N-acetylglucosamine + 0.0157642 dATP + 0.00280616 Cl- + 0.352233 L-Valine + 0.0250106 Bactoprenyl diphosphate + 0.120677 L-Tyrosine + 0.0472019 L-Tryptophan + 0.0162769 dGTP + 0.00280616 fe3 + 0.0761465 L-Cysteine + 0.00280616 TPP + 0.0792636 L-Histidine + 35.5403 H2O + 0.00280616 FAD + 0.179456 L-Serine + 0.00280616 K+ + 0.285438 L-Lysine + 0.00280616 Mg -> 0.00280616 apo-ACP + Biomass + 40 ADP + 40 H+ + 0.4846 PPi + 39.9972 Phosphate + 0.00280616 Dimethylbenzimidazole + 0.0250106 Peptidoglycan polymer (n-1 subunits) + 0.00280616 Cobinamide  (cytosol)

12. Peptidoglycan subunit synthesis
   Peptidoglycan polymer (n-1 subunits) + Undecaprenyl-diphospho-N-acetylmuramoyl--N-acetylglucosamine-L-ala-D-glu-meso-2-6-diaminopimeloyl-D-ala-D-ala <-> Bactoprenyl diphosphate + Peptidoglycan polymer (n subunits)  (cytosol)
   Genes: CCZ01479.1

13. DNA replication
   -> DNA replication  (cytosol)
   Genes: (CCZ02546.1 and CCZ01998.1 and CCZ02750.1 and CCZ00594.1 and CCZ02248.1 and CCZ02417.1 and CCZ02899.1 and CCZ02674.1 and CCZ01804.1 and CCZ01111.1 and CCZ00698.1 and CCZ01283.1) or CCZ00740.1

14. aminopeptidase, EC 3.4.13.18
   gly-asp-L + H2O <-> Glycine + L-Aspartate  (cytosol)
   Genes: CCZ01608.1 or CCZ02721.1

15. Gly-Phe aminopeptidase, EC 3.4.11.2
   Gly-Phe + H2O <-> L-Phenylalanine + Glycine  (cytosol)
   Genes: CCZ01608.1 or CCZ02721.1

16. aminopeptidase, EC 3.4.13.18
   L-alanylglycine + H2O <-> L-Alanine + Glycine  (cytosol)
   Genes: CCZ01608.1 or CCZ02721.1

17. Gly-Try aminopeptidase, EC 3.4.11.2
   Gly-Tyr + H2O <-> L-Tyrosine + Glycine  (cytosol)
   Genes: CCZ01608.1 or CCZ02721.1

18. aminopeptidase, EC 3.4.13.18
   Gly-Gln + H2O <-> Glycine + L-Glutamine  (cytosol)
   Genes: CCZ01608.1 or CCZ02721.1

19. Gly-Cys aminopeptidase, EC 3.4.11.2
   Gly-Cys + H2O <-> Glycine + L-Cysteine  (cytosol)
   Genes: CCZ01608.1 or CCZ02721.1

20. methionyl aminopeptidase
   gly-glu-L + H2O <-> L-Glutamate + Glycine  (cytosol)
   Genes: CCZ01608.1 or CCZ02721.1

21. 10-Formyltetrahydrofolate:L-glutamate ligase (ADP-forming), EC 6.3.2.12, 6.3.2.17
   10-Formyltetrahydrofolate + ATP + L-Glutamate -> 10-Formyl-THF-L-glutamate + ADP + Phosphate + H+  (cytosol)
   Genes: CCZ02714.1 and CCZ02714.1

22. methionyl aminopeptidase
   ala-L-glu-L + H2O <-> L-Glutamate + L-Alanine  (cytosol)
   Genes: CCZ01608.1 or CCZ02721.1

23. methionyl aminopeptidase
   ala-L-Thr-L + H2O <-> L-Threonine + L-Alanine  (cytosol)
   Genes: CCZ01608.1 or CCZ02721.1

24. aminopeptidase, EC 3.4.13.18
   Ala-Gln + H2O <-> L-Alanine + L-Glutamine  (cytosol)
   Genes: CCZ01608.1 or CCZ02721.1

25. aminopeptidase, EC 3.4.13.18
   ala-L-asp-L + H2O <-> L-Alanine + L-Aspartate  (cytosol)
   Genes: CCZ01608.1 or CCZ02721.1

26. aminopeptidase, EC 3.4.13.18
   Ala-His + H2O <-> L-Alanine + L-Histidine  (cytosol)
   Genes: CCZ01608.1 or CCZ02721.1

27. methionyl aminopeptidase
   met-L-ala-L + H2O + H+ <-> L-Alanine + L-Methionine  (cytosol)
   Genes: CCZ01608.1 or CCZ02721.1

28. L-methionine:thioredoxin-disulfide S-oxidoreductase [L-methionine (R)-S-oxide-forming], EC 1.8.4.14
   H2O + L-Methionine + trdox <-> L-Methionine (R)-S-oxide + trdrd  (cytosol)
   Genes: CCZ02161.1

29. O3-acetyl-L-serine:thiosulfate 2-amino-2-carboxyethyltransferase (reducing, L-cysteine-forming), EC 2.5.1.47, 2.5.1.49
   H2S2O3 + O-Acetyl-L-serine + trdrd -> Acetate + Sulfite + H+ + L-Cysteine + trdox  (cytosol)
   Genes: CCZ00730.1

30. hydrogen peroxide reductase (thioredoxin), EC 1.11.1.-
   H2O2 + trdrd -> 2 H2O + trdox  (cytosol)
   Genes: CCZ02026.1

31. aminopeptidase, EC 3.4.13.18
   Gly-Met + H2O <-> Glycine + L-Methionine  (cytosol)
   Genes: CCZ01608.1 or CCZ02721.1

32. Gly-Leu aminopeptidase, EC 3.4.11.2
   Gly-Leu + H2O <-> Glycine + L-Leucine  (cytosol)
   Genes: CCZ01608.1 or CCZ02721.1

33. methionyl aminopeptidase
   gly-asn-L + H2O <-> Glycine + L-Asparagine  (cytosol)
   Genes: CCZ01608.1 or CCZ02721.1

34. Sulfate adenyltransferase
   GTP + Sulfate + H2O + ATP -> GDP + APS + Phosphate + PPi + H+  (cytosol)
   Genes: CCZ00843.1 and CCZ00844.1

35. O-Succinylbenzoyl-CoA 1,4-dihydroxy-2-naphthoate-lyase, EC 4.1.3.36
   Succinylbenzoyl-CoA -> CoA + 1-4-Dihydroxy-2-naphthoate  (cytosol)
   Genes: CCZ01071.1

36. 1-tetradecanoyl-sn-glycerol 3-phosphate O-acyltransferase (n-C14:0), EC 2.3.1.51
   1-tetradecanoyl-sn-glycerol 3-phosphate + H+ + Myristoyl-ACP -> 1,2-ditetradecanoyl-sn-glycerol 3-phosphate + ACP  (cytosol)
   Genes: CCZ01287.1

37. CDP-diacylglycerol synthetase (n-C14:0), EC 2.7.7.41
   CTP + 1,2-ditetradecanoyl-sn-glycerol 3-phosphate -> PPi + H+ + CDP-1,2-ditetradecanoylglycerol  (cytosol)
   Genes: CCZ00557.1

38. Phosphatidylserine syntase (n-C14:0), EC 2.7.8.8
   CDP-1,2-ditetradecanoylglycerol + L-Serine -> phosphatidylserine ditetradecanoyl + CMP + 2 H+  (cytosol)
   Genes: CCZ00596.1

39. Phosphatidylserine decarboxylase (n-C14:0), EC 4.1.1.65
   2 H+ + phosphatidylserine ditetradecanoyl -> phosphatidylethanolamine ditetradecanoyl + CO2  (cytosol)
   Genes: CCZ00595.1

40. isohexadecanoyl-phosphatidate cytidylyltransferase, EC 2.7.7.41
   1,2-diisohexadecanoyl-sn-glycerol 3-phosphate + CTP -> PPi + H+ + CDP-1,2-diisohexadecanoylglycerol  (cytosol)
   Genes: CCZ00557.1

41. isohexadecanoyl-CDPdiacylglycerol-serine O-phosphatidyltransferase, EC 2.7.8.8
   CDP-1,2-diisohexadecanoylglycerol + L-Serine -> Diisohexadecanoylphosphatidylserine + CMP + 2 H+  (cytosol)
   Genes: CCZ00596.1

42. isohexadecanoyl-phosphatidylserine decarboxylase, EC 4.1.1.65
   2 H+ + Diisohexadecanoylphosphatidylserine -> Diisohexadecanoylphosphatidylethanolamine + CO2  (cytosol)
   Genes: CCZ00595.1

43. Lactose galactohydrolase, EC 3.2.1.108, 3.2.1.23
   LACT + H2O <-> Galactose + D-Glucose  (cytosol)
   Genes: CCZ03422.1 or CCZ00865.1 or CCZ02430.1 or CCZ03341.1 or CCZ00916.1 or CCZ02553.1 or CCZ02633.1 or CCZ02341.1 or CCZ02629.1 or CCZ00805.1 or CCZ01511.1 or CCZ00735.1 or CCZ01483.1 or CCZ02029.1 or CCZ01317.1 or CCZ00399.1 or CCZ01536.1 or CCZ01090.1 or CCZ00796.1 or CCZ00803.1

44. Maltodextrin glucosidase (maltopentaose)
   Maltopentaose + H2O <-> Maltotetraose + D-Glucose  (cytosol)
   Genes: CCZ01340.1 or CCZ02630.1 or CCZ01341.1

45. Maltodextrin glucosidase (maltohexaose)
   H2O + Maltohexaose <-> D-Glucose + Maltopentaose  (cytosol)
   Genes: CCZ01340.1 or CCZ02630.1 or CCZ01341.1

46. D-glucose aldose-ketose-isomerase, EC 5.3.1.5
   D-Glucose <-> D-Fructose  (cytosol)
   Genes: CCZ01726.1

47. ATP:D-fructose 6-phosphotransferase, EC 2.7.1.1, 2.7.1.4
   D-Fructose + ATP -> ADP + H+ + D-fructose-6-phosphate  (cytosol)
   Genes: CCZ01969.1 or CCZ01677.1

48. D-mannose-6-phosphate aldose-ketose-isomerase, EC 5.3.1.8
   D-mannose-6-phosphate <-> D-fructose-6-phosphate  (cytosol)
   Genes: CCZ00338.1

49. D-glucose-6-phosphate aldose-ketose-isomerase, EC 5.3.1.9
   D-glucose-6-phosphate <-> D-fructose-6-phosphate  (cytosol)
   Genes: CCZ01234.1

50. Amylomaltase (maltohexaose), EC 2.4.1.25
   Maltose + Maltohexaose <-> Maltoheptaose + D-Glucose  (cytosol)
   Genes: CCZ00915.1

51. Maltodextrin phosphorylase (maltopentaose)
   Phosphate + Maltopentaose <-> Glucose-1-phosphate + Maltotetraose  (cytosol)
   Genes: CCZ02797.1

52. 1,4-alpha-glucan-branching enzyme
   Glycogen + Phosphate <-> glycogen(n-1) + Glucose-1-phosphate  (cytosol)
   Genes: CCZ02797.1

53. Maltodextrin phosphorylase (maltohexaose)
   Phosphate + Maltohexaose <-> Glucose-1-phosphate + Maltopentaose  (cytosol)
   Genes: CCZ02797.1

54. CDP-diacylglycerol synthetase (n-C14:1), EC 2.7.7.41
   1,2-ditetradec-7-enoyl-sn-glycerol 3-phosphate + CTP -> CDP-1,2-ditetradec-7-enoylglycerol + PPi + H+  (cytosol)
   Genes: CCZ00557.1

55. Phosphatidylserine syntase (n-C14:1), EC 2.7.8.8
   L-Serine + CDP-1,2-ditetradec-7-enoylglycerol -> CMP + 2 H+ + phosphatidylserine ditetradec-7-enoyl  (cytosol)
   Genes: CCZ00596.1

56. Phosphatidylserine decarboxylase (n-C14:1), EC 4.1.1.65
   phosphatidylserine ditetradec-7-enoyl + 2 H+ -> phosphatidylethanolamine ditetradec-7-enoyl + CO2  (cytosol)
   Genes: CCZ00595.1

57. 6-methyl-trans-oct-2-enoyl-ACP:NAD+ oxidoreductase (A-specific), EC 1.3.1.0
   6-methyl-trans-oct-2-enoyl-ACP + NADH + H+ -> 6-methyl-octanoyl-ACP + NAD  (cytosol)
   Genes: CCZ02680.1

58. 5-methyl-3-hydroxy-hexanoyl-ACP hydro-lyase, EC 4.2.1.0
   5-methyl-3-hydroxy-hexanoyl-ACP <-> 5-methyl-trans-hex-2-enoyl-ACP + H2O  (cytosol)
   Genes: CCZ01475.1

59. 5-methyl-trans-hex-2-enoyl-ACP:NAD+ oxidoreductase (A-specific), EC 1.3.1.0
   NADH + H+ + 5-methyl-trans-hex-2-enoyl-ACP -> 5-methyl-hexanoyl-ACP + NAD  (cytosol)
   Genes: CCZ02680.1

60. Glycerophosphodiester phosphodiesterase (Glycerophosphoglycerol), EC 3.1.4.46
   Glycerophosphoglycerol + H2O -> Glycerol-3-phosphate + Glycerol + H+  (cytosol)
   Genes: CCZ02328.1 or CCZ01986.1

61. Glycerophosphodiester phosphodiesterase (Glycerophosphoserine), EC 3.1.4.46
   Glycerophosphoserine + H2O <-> L-Serine + H+ + Glycerol-3-phosphate  (cytosol)
   Genes: CCZ02328.1 or CCZ01986.1

62. isotetradecanoyl-CDPdiacylglycerol-serine O-phosphatidyltransferase, EC 2.7.8.8
   CDP-1,2-diisotetradecanoylglycerol + L-Serine -> Diisotetradecanoylphosphatidylserine + CMP + 2 H+  (cytosol)
   Genes: CCZ00596.1

63. isotetradecanoyl-phosphatidylserine decarboxylase, EC 4.1.1.65
   2 H+ + Diisotetradecanoylphosphatidylserine -> Diisotetradecanoylphosphatidylethanolamine + CO2  (cytosol)
   Genes: CCZ00595.1

64. Phosphatidylserine syntase (n-C16:1), EC 2.7.8.8
   CDP-1,2-dihexadec-9-enoylglycerol + L-Serine -> phosphatidylserine dihexadec-9-enoyl + CMP + 2 H+  (cytosol)
   Genes: CCZ00596.1

65. Phosphatidylserine decarboxylase (n-C16:1), EC 4.1.1.65
   2 H+ + phosphatidylserine dihexadec-9-enoyl -> phosphatidylethanolamine dihexadec-9enoyl + CO2  (cytosol)
   Genes: CCZ00595.1

66. anteisopentadecanoyl-CDPdiacylglycerol-serine O-phosphatidyltransferase, EC 2.7.8.8
   CDP-1,2-dianteisopentadecanoylglycerol + L-Serine -> Dianteisopentadecanoylphosphatidylserine + CMP + 2 H+  (cytosol)
   Genes: CCZ00596.1

67. anteisopentadecanoyl-phosphatidylserine decarboxylase, EC 4.1.1.65
   2 H+ + Dianteisopentadecanoylphosphatidylserine -> Dianteisopentadecanoylphosphatidylethanolamine + CO2  (cytosol)
   Genes: CCZ00595.1

68. anteisoheptadecanoyl-CDPdiacylglycerol-serine O-phosphatidyltransferase, EC 2.7.8.8
   CDP-1,2-dianteisoheptadecanoylglycerol + L-Serine -> Dianteisoheptadecanoylphosphatidylserine + CMP + 2 H+  (cytosol)
   Genes: CCZ00596.1

69. anteisoheptadecanoyl-phosphatidylserine decarboxylase, EC 4.1.1.65
   2 H+ + Dianteisoheptadecanoylphosphatidylserine -> Dianteisoheptadecanoylphosphatidylethanolamine + CO2  (cytosol)
   Genes: CCZ00595.1

70. Phosphatidylserine syntase (n-C18:0), EC 2.7.8.8
   L-Serine + CDP-1,2-dioctadecanoylglycerol -> CMP + 2 H+ + phosphatidylserine dioctadecanoyl  (cytosol)
   Genes: CCZ00596.1

71. Phosphatidylserine decarboxylase (n-C18:0), EC 4.1.1.65
   phosphatidylserine dioctadecanoyl + 2 H+ -> phosphatidylethanolamine dioctadecanoyl + CO2  (cytosol)
   Genes: CCZ00595.1

72. Phosphatidylserine syntase (n-C12:0), EC 2.7.8.8
   L-Serine + CDP-1,2-didodecanoylglycerol -> CMP + 2 H+ + phosphatidylserine didodecanoyl  (cytosol)
   Genes: CCZ00596.1

73. Phosphatidylserine decarboxylase (n-C12:0), EC 4.1.1.65
   phosphatidylserine didodecanoyl + 2 H+ -> phosphatidylethanolamine didodecanoyl + CO2  (cytosol)
   Genes: CCZ00595.1

74. isopentadecanoyl-CDPdiacylglycerol-serine O-phosphatidyltransferase, EC 2.7.8.8
   CDP-1,2-diisopentadecanoylglycerol + L-Serine -> CMP + 2 H+ + Diisopentadecanoylphosphatidylserine  (cytosol)
   Genes: CCZ00596.1

75. isopentadecanoyl-phosphatidylserine decarboxylase, EC 4.1.1.65
   Diisopentadecanoylphosphatidylserine + 2 H+ -> Diisopentadecanoylphosphatidylethanolamine + CO2  (cytosol)
   Genes: CCZ00595.1

76. isoheptadecanoyl-CDPdiacylglycerol-serine O-phosphatidyltransferase, EC 2.7.8.8
   CDP-1,2-diisoheptadecanoylglycerol + L-Serine -> Diisoheptadecanoylphosphatidylserine + CMP + 2 H+  (cytosol)
   Genes: CCZ00596.1

77. isoheptadecanoyl-phosphatidylserine decarboxylase, EC 4.1.1.65
   2 H+ + Diisoheptadecanoylphosphatidylserine -> Diisoheptadecanoylphosphatidylethanolamine + CO2  (cytosol)
   Genes: CCZ00595.1

78. Phosphatidylserine syntase (n-C18:1), EC 2.7.8.8
   L-Serine + CDP-1,2-dioctadec-11-enoylglycerol -> phosphatidylserine dioctadec-11-enoyl + CMP + 2 H+  (cytosol)
   Genes: CCZ00596.1

79. Phosphatidylserine decarboxylase (n-C18:1), EC 4.1.1.65
   2 H+ + phosphatidylserine dioctadec-11-enoyl -> phosphatidylethanolamine dioctadec-11-enoyl + CO2  (cytosol)
   Genes: CCZ00595.1

80. Phosphatidylserine syntase (n-C16:0), EC 2.7.8.8
   L-Serine + CDP-1,2-dihexadecanoylglycerol -> CMP + 2 H+ + phosphatidylserine dihexadecanoyl  (cytosol)
   Genes: CCZ00596.1

81. Phosphatidylserine decarboxylase (n-C16:0), EC 4.1.1.65
   phosphatidylserine dihexadecanoyl + 2 H+ -> phosphatidylethanolamine dihexadecanoyl + CO2  (cytosol)
   Genes: CCZ00595.1

82. glycerol-3-phosphate acyltransferase (C16:0), EC 2.3.1.15
   Palmitoyl-ACP + 2 H+ + Glycerol-3-phosphate -> 1-hexadecanoyl-sn-glycerol 3-phosphate + ACP  (cytosol)
   Genes: CCZ02312.1

83. Phosphatidylglycerol synthase (n-C18:0), EC 2.7.8.5
   Glycerol-3-phosphate + CDP-1,2-dioctadecanoylglycerol -> CMP + Phosphatidylglycerophosphate dioctadecanoyl  (cytosol)

84. phosphatidylglycerol phosphate phosphatase (n-C18:0), EC 3.1.3.27
   Phosphatidylglycerophosphate dioctadecanoyl + H2O -> Phosphate + H+ + Phosphatidylglycerol dioctadecanoyl  (cytosol)

85. stearoyl-cardiolipin synthase
   2 Phosphatidylglycerol dioctadecanoyl -> Glycerol + Stearoylcardiolipin (B. subtilis)  (cytosol)

86. NADH dehydrogenase (menaquinone-8 & 0 protons), EC 1.6.5.3
   Menaquinone 8 + NADH + H+ -> Menaquinol 8 + NAD  (cytosol)
   Genes: CCZ01440.1

87. 7-methyl-3-hydroxy-octanoyl-ACP hydro-lyase, EC 4.2.1.0
   7-methyl-3-hydroxy-octanoyl-ACP <-> H2O + 7-methyl-trans-oct-2-enoyl-ACP  (cytosol)
   Genes: CCZ01475.1

88. 7-methyl-trans-oct-2-enoyl-ACP:NAD+ oxidoreductase (A-specific), EC 1.3.1.0
   NADH + 7-methyl-trans-oct-2-enoyl-ACP + H+ -> NAD + 7-methyl-octanoyl-ACP  (cytosol)
   Genes: CCZ02680.1

89. 12-methyl-trans-tetra-dec-2-enoyl-ACP:NAD+ oxidoreductase (A-specific), EC 1.3.1.0
   12-methyl-trans-tetra-dec-2-enoyl-ACP + NADH + H+ -> 12-methyl-tetra-decanoyl-ACP + NAD  (cytosol)
   Genes: CCZ02680.1

90. ATP:L-selenomethione S-adenosyltransferase, EC 2.5.1.6
   Selenomethionine + H2O + ATP -> Se-Adenosylselenomethionine + Phosphate + PPi + H+  (cytosol)
   Genes: CCZ01032.1

91. NAD kinase (dTTP), EC 2.7.1.23
   TTP + NAD -> dTDP + NADP + H+  (cytosol)
   Genes: CCZ00709.1

92. methionyl aminopeptidase
   gly-pro-L + H2O -> L-Proline + Glycine  (cytosol)
   Genes: CCZ01608.1 or CCZ02721.1

93. FACOAL150(anteiso), EC 6.2.1.3
   fa4 + ATP + CoA -> fa4coa + PPi + AMP  (cytosol)
   Genes: CCZ02321.1 or CCZ00937.1 or CCZ01821.1

94. isotetradecanoyl-phosphatidate cytidylyltransferase, EC 2.7.7.41
   1,2-diisotetradecanoyl-sn-glycerol 3-phosphate + CTP -> PPi + H+ + CDP-1,2-diisotetradecanoylglycerol  (cytosol)
   Genes: CCZ00557.1

95. 8-methyl-trans-dec-2-enoyl-ACP:NAD+ oxidoreductase (A-specific), EC 1.3.1.0
   8-methyl-trans-dec-2-enoyl-ACP + NADH + H+ -> 8-methyl-decanoyl-ACP + NAD  (cytosol)
   Genes: CCZ02680.1

96. 14-methyl-trans-pentadec-2-enoyl-ACP:NAD+ oxidoreductase (A-specific), EC 1.3.1.0
   14-methyl-trans-pentadec-2-enoyl-ACP + NADH + H+ -> 14-methyl-pentadecanoyl-ACP + NAD  (cytosol)
   Genes: CCZ02680.1

97. 13-methyl-trans-tetra-dec-2-enoyl-ACP:NAD+ oxidoreductase (A-specific), EC 1.3.1.0
   13-methyl-trans-tetra-dec-2-enoyl-ACP + NADH + H+ -> 13-methyl-tetra-decanoyl-ACP + NAD  (cytosol)
   Genes: CCZ02680.1

98. isoheptadecanoyl-lipoteichoic acid synthesis (n=24), linked, unsubstituted, EC 2.7.8.12
   Diglucosyl-1,2 diisoheptadecanoylglycerol + 24 CDPglycerol <-> Isoheptadecanoyllipoteichoic acid (n=24), linked, unsubstituted + 24 CMP + 24 H+  (cytosol)
   Genes: CCZ00678.1

99. 10-methyl-trans-undec-2-enoyl-ACP:NAD+ oxidoreductase (A-specific), EC 1.3.1.0
   10-methyl-trans-undec-2-enoyl-ACP + NADH + H+ -> 10-methyl-undecanoyl-ACP + NAD  (cytosol)
   Genes: CCZ02680.1

100. 6-methyl-trans-hept-2-enoyl-ACP:NAD+ oxidoreductase (A-specific), EC 1.3.1.0
   6-methyl-trans-hept-2-enoyl-ACP + NADH + H+ -> 6-methyl-heptanoyl-ACP + NAD  (cytosol)
   Genes: CCZ02680.1

101. stearoyl-lipoteichoic acid synthesis (n=24), linked, unsubstituted, EC 2.7.8.12
   Diglucosyl-1,2 distearoylglycerol + 24 CDPglycerol <-> Stearoyllipoteichoic acid (n=24), linked, unsubstituted + 24 CMP + 24 H+  (cytosol)
   Genes: CCZ00678.1

102. stearoyl-lipoteichoic acid synthesis (n=24), linked, N-acetylglucosamine substituted, EC 2.7.8.-
   24 UDP-N-acetylglucosamine + Stearoyllipoteichoic acid (n=24), linked, unsubstituted <-> Stearoyllipoteichoic acid (n=24), linked, N-acetyl-D-glucosamine + 24 UDP  (cytosol)
   Genes: CCZ00356.1

103. 11-methyl-3-hydroxy-dodecanoyl-ACP hydro-lyase, EC 4.2.1.0
   11-methyl-3-hydroxy-dodecanoyl-ACP <-> 11-methyl-trans-dodec-2-enoyl-ACP + H2O  (cytosol)
   Genes: CCZ01475.1

104. 11-methyl-trans-dodec-2-enoyl-ACP:NAD+ oxidoreductase (A-specific), EC 1.3.1.0
   NADH + H+ + 11-methyl-trans-dodec-2-enoyl-ACP -> 11-methyl-dodecanoyl-ACP + NAD  (cytosol)
   Genes: CCZ02680.1

105. guanylate kinase (GMP:dATP)
   H+ + dATP + GMP <-> GDP + dADP  (cytosol)
   Genes: CCZ01176.1

106. RNA transcription
   -> RNA transcription  (cytosol)
   Genes: (CCZ02395.1 or CCZ02396.1) and CCZ01036.1 and CCZ02314.1 and CCZ00654.1 and CCZ01614.1 and (CCZ02395.1 or CCZ02396.1) and CCZ02231.1

107. 3-hydroxyacyl-[acyl-carrier-protein] dehydratase (n-C12:1), EC 4.2.1.61
   (R)-3-hydroxy-cis-dodec-5-enoyl-[acyl-carrier protein] <-> trans-3-cis-5-dodecenoyl-[acyl-carrier protein] + H2O  (cytosol)
   Genes: CCZ01475.1

108. murein D,D-carboxypeptidase (murein5p4p) (periplasm), EC 3.4.16.4
   two linked disacharide pentapeptide and tetrapeptide murein units (uncrosslinked, middle of chain) + H2O <-> D-Alanine + two linked disacharide tetrapeptide murein units (uncrosslinked, middle of chain)  (cytosol)
   Genes: CCZ01878.1

109. murein D,D-carboxypeptidase (murein5px4p) (periplasm), EC 3.4.16.4
   two disacharide linked murein units, pentapeptide crosslinked tetrapeptide (A2pm->D-ala) (middle of chain) + H2O <-> D-Alanine + two disacharide linked murein units, tetrapeptide corsslinked tetrapeptide (A2pm->D-ala) (middle of chain)  (cytosol)
   Genes: CCZ01878.1